A KEGG organism pathway
Organism: Corynebacterium silvaticum (Prokaryotes > Bacteria > Actinomycetota > Corynebacterium)
The steps and any description are KEGG's general ones. This genome's genes are matched to them by orthology.

Reaction sequence 1:
Step 1: beta-D-Glucose 6-phosphate <=> D-Glucono-1,5-lactone 6-phosphate. beta-D-Glucose 6-phosphate + NADP+ <=> D-Glucono-1,5-lactone 6-phosphate + NADPH + H+ (R02736, EC 1.1.1.363, 1.1.1.49). Catalysed by glucose-6-phosphate 1-dehydrogenase: CBE74_06570. Alternatively: beta-D-Glucose 6-phosphate + NAD+ <=> D-Glucono-1,5-lactone 6-phosphate + NADH + H+ (R10907, EC 1.1.1.363). Catalysed by glucose-6-phosphate 1-dehydrogenase: CBE74_06570.
Step 2: D-Glucono-1,5-lactone 6-phosphate <=> 6-Phospho-D-gluconate. D-Glucono-1,5-lactone 6-phosphate + H2O <=> 6-Phospho-D-gluconate (R02035, EC 3.1.1.31). Catalysed by 6-phosphogluconolactonase: CBE74_06580.
Step 3: 6-Phospho-D-gluconate <=> D-Ribulose 5-phosphate. 6-Phospho-D-gluconate + NADP+ <=> D-Ribulose 5-phosphate + CO2 + NADPH + H+ (R01528, EC 1.1.1.44). Catalysed by 6-phosphogluconate dehydrogenase: CBE74_06065. Alternatively: 6-Phospho-D-gluconate + NAD+ <=> D-Ribulose 5-phosphate + CO2 + NADH + H+ (R10221, EC 1.1.1.343). Catalysed by 6-phosphogluconate dehydrogenase: CBE74_06065.
Step 4: D-Ribulose 5-phosphate <=> D-Xylulose 5-phosphate (R01529, EC 5.1.3.1). Catalysed by ribulose-phosphate 3-epimerase: CBE74_06655.
Step 5: From the product of step 3: D-Ribulose 5-phosphate <=> D-Ribose 5-phosphate. D-Ribose 5-phosphate <=> D-Ribulose 5-phosphate (R01056, EC 5.3.1.6). Catalysed by ribose 5-phosphate isomerase B: CBE74_09165.
Step 6: D-Ribose 5-phosphate + D-Xylulose 5-phosphate <=> Sedoheptulose 7-phosphate + D-Glyceraldehyde 3-phosphate. Sedoheptulose 7-phosphate + D-Glyceraldehyde 3-phosphate <=> D-Ribose 5-phosphate + D-Xylulose 5-phosphate (R01641, EC 2.2.1.1). Catalysed by transketolase: CBE74_06560.
Step 7: Sedoheptulose 7-phosphate + D-Glyceraldehyde 3-phosphate <=> D-Erythrose 4-phosphate + D-Fructose 6-phosphate (R08575, EC 2.2.1.2). Catalysed by transaldolase: CBE74_06565.
Step 8: D-Erythrose 4-phosphate + D-Xylulose 5-phosphate <=> D-Fructose 6-phosphate + D-Glyceraldehyde 3-phosphate. D-Fructose 6-phosphate + D-Glyceraldehyde 3-phosphate <=> D-Erythrose 4-phosphate + D-Xylulose 5-phosphate (R01067, EC 2.2.1.1). Catalysed by transketolase: CBE74_06560.
Step 9: D-Fructose 6-phosphate <=> alpha-D-Glucose 6-phosphate. alpha-D-Glucose 6-phosphate <=> D-Fructose 6-phosphate (R13199, EC 5.3.1.9). Catalysed by glucose-6-phosphate isomerase: CBE74_03990.
Step 10: alpha-D-Glucose 6-phosphate <=> beta-D-Glucose 6-phosphate (R02739, EC 5.3.1.9). Catalysed by glucose-6-phosphate isomerase: CBE74_03990.

Reaction sequence 2:
Step 1: Acetyl-CoA <=> Acetyl phosphate. Acetyl-CoA + Orthophosphate <=> CoA + Acetyl phosphate (R00230, EC 2.3.1.8). Catalysed by phosphate acetyltransferase: CBE74_10485.
Step 2: Acetyl phosphate <=> Acetate. ATP + Acetate <=> ADP + Acetyl phosphate (R00315, EC 2.7.2.1). Catalysed by acetate kinase: CBE74_10480.

Reaction sequence 3:
Step 1: Phosphoenolpyruvate + CO2 <=> Oxaloacetate. Orthophosphate + Oxaloacetate <=> H2O + Phosphoenolpyruvate + CO2 (R00345, EC 4.1.1.31). Catalysed by phosphoenolpyruvate carboxylase: CBE74_06590.
Step 2: Oxaloacetate <=> (S)-Malate. (S)-Malate + NAD+ <=> Oxaloacetate + NADH + H+ (R00342, EC 1.1.1.37). Catalysed by malate dehydrogenase: CBE74_09105.

Reaction sequence 4 (genes listed for only part of it):
Step 1: CO2 + D-Ribulose 1,5-bisphosphate <=> 3-Phospho-D-glycerate. Reaction R00024. No gene is listed for this step.
Step 2: 3-Phospho-D-glycerate <=> 3-Phospho-D-glyceroyl phosphate. ATP + 3-Phospho-D-glycerate <=> ADP + 3-Phospho-D-glyceroyl phosphate (R01512, EC 2.7.2.3). Catalysed by phosphoglycerate kinase: CBE74_06600.
Step 3: 3-Phospho-D-glyceroyl phosphate <=> D-Glyceraldehyde 3-phosphate. D-Glyceraldehyde 3-phosphate + Orthophosphate + NAD+ <=> 3-Phospho-D-glyceroyl phosphate + NADH + H+ (R01061, EC 1.2.1.12). Catalysed by glyceraldehyde 3-phosphate dehydrogenase (phosphorylating): CBE74_04265, CBE74_06605.
Step 4: D-Glyceraldehyde 3-phosphate <=> Glycerone phosphate (R01015, EC 5.3.1.1). Catalysed by triosephosphate isomerase (TIM): CBE74_06595.
Step 5: D-Glyceraldehyde 3-phosphate + Glycerone phosphate <=> D-Fructose 1,6-bisphosphate. D-Fructose 1,6-bisphosphate <=> Glycerone phosphate + D-Glyceraldehyde 3-phosphate (R01068, EC 4.1.2.13). Catalysed by fructose-bisphosphate aldolase, class II: CBE74_10620.
Step 6: D-Fructose 1,6-bisphosphate <=> D-Fructose 6-phosphate. D-Fructose 1,6-bisphosphate + H2O <=> D-Fructose 6-phosphate + Orthophosphate (R00762, EC 3.1.3.11). Catalysed by fructose-1,6-bisphosphatase II: CBE74_04505.
Step 7: D-Fructose 6-phosphate + D-Glyceraldehyde 3-phosphate <=> D-Erythrose 4-phosphate + D-Xylulose 5-phosphate. Reaction R01067 (CBE74_06560), as in step 8 of reaction sequence 1.
Step 8: D-Erythrose 4-phosphate + Glycerone phosphate <=> Sedoheptulose 1,7-bisphosphate. Sedoheptulose 1,7-bisphosphate <=> Glycerone phosphate + D-Erythrose 4-phosphate (R01829, EC 4.1.2.13). Catalysed by fructose-bisphosphate aldolase, class II: CBE74_10620.
Step 9: From the product of step 7: D-Erythrose 4-phosphate + D-Fructose 6-phosphate <=> Sedoheptulose 7-phosphate + D-Glyceraldehyde 3-phosphate. Reaction R08575 (CBE74_06565), as in step 7 of reaction sequence 1.
Step 10: From the product of step 8: Sedoheptulose 1,7-bisphosphate <=> Sedoheptulose 7-phosphate. Reaction R01845. No gene is listed for this step.
Step 11: Sedoheptulose 7-phosphate + D-Glyceraldehyde 3-phosphate <=> D-Ribose 5-phosphate + D-Xylulose 5-phosphate. Reaction R01641 (CBE74_06560), as in step 6 of reaction sequence 1.
Step 12: D-Ribose 5-phosphate <=> D-Ribulose 5-phosphate. Reaction R01056 (CBE74_09165), as in step 5 of reaction sequence 1.
Step 13: From the product of step 11: D-Xylulose 5-phosphate <=> D-Ribulose 5-phosphate. Reaction R01529 (CBE74_06655), as in step 4 of reaction sequence 1.
Step 14: D-Ribulose 5-phosphate <=> D-Ribulose 1,5-bisphosphate. Reaction R01523. No gene is listed for this step.

Reaction sequence 5 (genes listed for only part of it):
Step 1: Oxaloacetate + Propanoyl-CoA <=> 2-Methylcitrate. Reaction R00931. No gene is listed for this step.
Step 2: 2-Methylcitrate <=> 2-Methyl-trans-aconitate. Reaction R11263. No gene is listed for this step.
Step 3: 2-Methyl-trans-aconitate <=> (Z)-But-2-ene-1,2,3-tricarboxylate. Reaction R11264. No gene is listed for this step.
Step 4: (Z)-But-2-ene-1,2,3-tricarboxylate <=> (2S,3R)-3-Hydroxybutane-1,2,3-tricarboxylate. (2S,3R)-3-Hydroxybutane-1,2,3-tricarboxylate <=> (Z)-But-2-ene-1,2,3-tricarboxylate + H2O (R04425, EC 4.2.1.99). Catalysed by aconitate hydratase A / 2-methylisocitrate dehydratase: CBE74_06455.
Step 5: (2S,3R)-3-Hydroxybutane-1,2,3-tricarboxylate <=> Succinate. Reaction R00409. No gene is listed for this step.
Step 6: Succinate <=> Fumarate. Quinone + Succinate <=> Hydroquinone + Fumarate (R02164, EC 1.3.5.1). Catalysed by succinate dehydrogenase flavoprotein subunit: sdhA (CBE74_01670); succinate dehydrogenase iron-sulfur subunit: CBE74_01675; succinate dehydrogenase cytochrome b subunit: CBE74_01665.
Step 7: Fumarate <=> (S)-Malate. (S)-Malate <=> Fumarate + H2O (R01082, EC 4.2.1.2). Catalysed by fumarate hydratase, class II: aspA (CBE74_04500).
Step 8: (S)-Malate <=> Oxaloacetate. Reaction R00342 (CBE74_09105), as in step 2 of reaction sequence 3. Alternatively: (S)-Malate + Quinone <=> Oxaloacetate + Hydroquinone (R00361, EC 1.1.5.4). Catalysed by malate dehydrogenase (quinone): CBE74_07525.

Further reactions:
  Acetyl-CoA <=> Malonyl-CoA. ATP + Acetyl-CoA + HCO3- <=> ADP + Orthophosphate + Malonyl-CoA (R00742, EC 6.4.1.2). Catalysed by acetyl-CoA/propionyl-CoA/long-chain acyl-CoA carboxylase, biotin carboxylase, biotin carboxyl carrier protein: CBE74_02880.
  Propenoyl-CoA <=> Propanoyl-CoA. Propanoyl-CoA + NADP+ <=> Propenoyl-CoA + NADPH + H+ (R00919, EC 1.3.1.-). Catalysed by acrylyl-CoA reductase (NADPH): CBE74_09295.
  Propanoyl-CoA <=> (S)-Methylmalonyl-CoA. ATP + Propanoyl-CoA + HCO3- <=> ADP + Orthophosphate + (S)-Methylmalonyl-CoA (R01859, EC 6.4.1.3). Catalysed by acetyl-CoA/propionyl-CoA/long-chain acyl-CoA carboxylase, biotin carboxylase, biotin carboxyl carrier protein: CBE74_02880; propionyl-CoA/long-chain acyl-CoA carboxylase carboxyl transferase subunit: CBE74_02925, CBE74_02930; acyl-CoA carboxylase epsilon subunit: CBE74_02920.
  (S)-Methylmalonyl-CoA <=> (R)-Methylmalonyl-CoA. (R)-Methylmalonyl-CoA <=> (S)-Methylmalonyl-CoA (R02765, EC 5.1.99.1). Catalysed by methylmalonyl-CoA/ethylmalonyl-CoA epimerase: CBE74_05170.
  (R)-Methylmalonyl-CoA <=> Succinyl-CoA (R00833, EC 5.4.99.2). Catalysed by methylmalonyl-CoA mutase: CBE74_06400, CBE74_06405.
  2-Oxoglutarate <=> Isocitrate. Isocitrate + NADP+ <=> 2-Oxoglutarate + CO2 + NADPH + H+ (R00267, EC 1.1.1.42). Catalysed by isocitrate dehydrogenase: CBE74_02775.
  Isocitrate <=> cis-Aconitate. Isocitrate <=> cis-Aconitate + H2O (R01900, EC 4.2.1.3). Catalysed by aconitate hydratase A / 2-methylisocitrate dehydratase: CBE74_06455.
  cis-Aconitate <=> Citrate. Citrate <=> cis-Aconitate + H2O (R01325, EC 4.2.1.3). Catalysed by aconitate hydratase A / 2-methylisocitrate dehydratase: CBE74_06455.
  (2S)-Ethylmalonyl-CoA <=> (2R)-Ethylmalonyl-CoA (R09979, EC 5.1.99.1). Catalysed by methylmalonyl-CoA/ethylmalonyl-CoA epimerase: CBE74_05170.
  Oxaloacetate + Acetyl-CoA <=> Citrate. Citrate + CoA <=> Acetyl-CoA + H2O + Oxaloacetate (R00351, EC 2.3.3.1). Catalysed by citrate synthase: CBE74_03825.
  Isocitrate <=> Oxalosuccinate. Isocitrate + NADP+ <=> Oxalosuccinate + NADPH + H+ (R01899, EC 1.1.1.42). Catalysed by isocitrate dehydrogenase: CBE74_02775.
  Oxalosuccinate <=> 2-Oxoglutarate. Oxalosuccinate <=> 2-Oxoglutarate + CO2 (R00268, EC 1.1.1.42). Catalysed by isocitrate dehydrogenase: CBE74_02775.
  2-Oxoglutarate <=> L-Glutamate. L-Glutamate + NADP+ + H2O <=> 2-Oxoglutarate + Ammonia + NADPH + H+ (R00248, EC 1.4.1.4). Catalysed by glutamate dehydrogenase (NADP+): CBE74_07940.
  5-Aminopentanoate <=> 5-Oxopentanoate. 5-Aminopentanoate + 2-Oxoglutarate <=> 5-Oxopentanoate + L-Glutamate (R02274, EC 2.6.1.48). Catalysed by 4-aminobutyrate aminotransferase / (S)-3-amino-2-methylpropionate transaminase / 5-aminovalerate transaminase: CBE74_11745.
  5-Oxopentanoate <=> Glutarate. 5-Oxopentanoate + NAD+ + H2O <=> Glutarate + NADH + H+ (R02401, EC 1.2.1.20). Catalysed by succinate-semialdehyde dehydrogenase / glutarate-semialdehyde dehydrogenase: CBE74_03995, CBE74_11020, CBE74_11740.
  Glycine <=> L-Serine. 5,10-Methylenetetrahydrofolate + Glycine + H2O <=> Tetrahydrofolate + L-Serine (R00945, EC 2.1.2.1). Catalysed by glycine hydroxymethyltransferase: CBE74_04455.
  D-Glycerate <=> 2-Phospho-D-glycerate. D-Glycerate + ATP <=> 2-Phospho-D-glycerate + ADP (R08572, EC 2.7.1.165). Catalysed by glycerate 2-kinase: CBE74_07945.
  2-Phospho-D-glycerate <=> Phosphoenolpyruvate. 2-Phospho-D-glycerate <=> Phosphoenolpyruvate + H2O (R00658, EC 4.2.1.11). Catalysed by enolase 1/2/3: CBE74_04375.
  Formate + Tetrahydrofolate <=> 10-Formyltetrahydrofolate. Tetrahydrofolate + Formate + ATP <=> ADP + Orthophosphate + 10-Formyltetrahydrofolate (R00943, EC 6.3.4.3). Catalysed by formate--tetrahydrofolate ligase: CBE74_06280.
  10-Formyltetrahydrofolate <=> 5,10-Methenyltetrahydrofolate. 5,10-Methenyltetrahydrofolate + H2O <=> 10-Formyltetrahydrofolate + H+ (R01655, EC 3.5.4.9). Catalysed by methylenetetrahydrofolate dehydrogenase (NADP+) / methenyltetrahydrofolate cyclohydrolase: CBE74_02720.
  5,10-Methenyltetrahydrofolate <=> 5,10-Methylenetetrahydrofolate. 5,10-Methylenetetrahydrofolate + NADP+ <=> 5,10-Methenyltetrahydrofolate + NADPH (R01220, EC 1.5.1.5). Catalysed by methylenetetrahydrofolate dehydrogenase (NADP+) / methenyltetrahydrofolate cyclohydrolase: CBE74_02720.
  5,10-Methylenetetrahydrofolate <=> 5-Methyltetrahydrofolate. 5-Methyltetrahydrofolate + NAD+ <=> 5,10-Methylenetetrahydrofolate + NADH + H+ (R07168, EC 1.5.1.54). Catalysed by methylenetetrahydrofolate reductase (NADH): CBE74_08270.
  (2R)-3-Sulfolactate <=> 3-Sulfopyruvate. (2R)-3-Sulfolactate + NAD+ <=> 3-Sulfopyruvate + NADH + H+ (R07136, EC 1.1.1.37). Catalysed by malate dehydrogenase: CBE74_09105.
  L-Aspartate <=> 4-Phospho-L-aspartate. ATP + L-Aspartate <=> ADP + 4-Phospho-L-aspartate (R00480, EC 2.7.2.4). Catalysed by aspartate kinase: CBE74_01310.
  4-Phospho-L-aspartate <=> L-Aspartate 4-semialdehyde. L-Aspartate 4-semialdehyde + Orthophosphate + NADP+ <=> 4-Phospho-L-aspartate + NADPH + H+ (R02291, EC 1.2.1.11). Catalysed by aspartate-semialdehyde dehydrogenase: CBE74_01320.
  Ascorbate <=> L-Ascorbate 6-phosphate. Protein N(pi)-phospho-L-histidine + Ascorbate <=> Protein histidine + L-Ascorbate 6-phosphate (R07671, EC 2.7.1.194). Catalysed by ascorbate PTS system EIIA or EIIAB component: CBE74_00575; ascorbate PTS system EIIC component: CBE74_00580.
  D-Fructose 6-phosphate <=> D-Fructose 1,6-bisphosphate. ATP + D-Fructose 6-phosphate <=> ADP + D-Fructose 1,6-bisphosphate (R00756, EC 2.7.1.11). Catalysed by ATP-dependent phosphofructokinase / diphosphate-dependent phosphofructokinase: CBE74_05305.
  Acetaldehyde <=> Acetate. Acetaldehyde + NADP+ + H2O <=> Acetate + NADPH + H+ (R00711, EC 1.2.1.-). Catalysed by aldehyde dehydrogenase: CBE74_10825.
  Succinate <=> Succinyl-CoA. Succinyl-CoA + Acetate <=> Acetyl-CoA + Succinate (R10343, EC 2.8.3.18). Catalysed by succinyl-CoA:acetate CoA-transferase: CBE74_09700.
  Pyruvate <=> Phosphoenolpyruvate. ATP + Pyruvate <=> ADP + Phosphoenolpyruvate (R00200, EC 2.7.1.40). Catalysed by pyruvate kinase: CBE74_07980.
  Pyruvate <=> Acetyl-CoA. Pyruvate + CoA + NAD+ <=> Acetyl-CoA + CO2 + NADH + H+ (R00209, EC 1.2.1.104). Catalysed by pyruvate dehydrogenase E1 component: CBE74_08625; dihydrolipoyl dehydrogenase: CBE74_01655; pyruvate dehydrogenase E2 component (dihydrolipoyllysine-residue acetyltransferase): CBE74_08410.
  Pyruvate <=> Acetyl-CoA. Acetyl-CoA + Formate <=> CoA + Pyruvate (R00212, EC 2.3.1.54). Catalysed by formate C-acetyltransferase: CBE74_01715.
  Succinate semialdehyde <=> Succinate. Succinate semialdehyde + NAD+ + H2O <=> Succinate + NADH + H+ (R00713, EC 1.2.1.16). Catalysed by succinate-semialdehyde dehydrogenase / glutarate-semialdehyde dehydrogenase: CBE74_03995, CBE74_11020, CBE74_11740.
  Succinate semialdehyde <=> Succinate. Succinate semialdehyde + NADP+ + H2O <=> Succinate + NADPH + H+ (R00714, EC 1.2.1.16, 1.2.1.79). Catalysed by succinate-semialdehyde dehydrogenase / glutarate-semialdehyde dehydrogenase: CBE74_03995, CBE74_11020, CBE74_11740.
  Oxaloacetate <=> Phosphoenolpyruvate. GTP + Oxaloacetate <=> GDP + Phosphoenolpyruvate + CO2 (R00431, EC 4.1.1.32). Catalysed by phosphoenolpyruvate carboxykinase (GTP): CBE74_11070.
  Oxaloacetate <=> Phosphoenolpyruvate. ITP + Oxaloacetate <=> IDP + Phosphoenolpyruvate + CO2 (R00726, EC 4.1.1.32). Catalysed by phosphoenolpyruvate carboxykinase (GTP): CBE74_11070.
  2-Oxoglutarate <=> Succinyl-CoA. 2-Oxoglutarate + CoA + NAD+ <=> Succinyl-CoA + CO2 + NADH + H+ (R08549, EC 1.2.1.105). Catalysed by dihydrolipoyl dehydrogenase: CBE74_01655; multifunctional 2-oxoglutarate metabolism enzyme: CBE74_04885.
  4-Aminobutanoate <=> Succinate semialdehyde. 4-Aminobutanoate + 2-Oxoglutarate <=> Succinate semialdehyde + L-Glutamate (R01648, EC 2.6.1.19). Catalysed by 4-aminobutyrate aminotransferase / (S)-3-amino-2-methylpropionate transaminase / 5-aminovalerate transaminase: CBE74_11745.
  L-Glutamate <=> L-Glutamyl-tRNA(Glu). tRNA(Glu) + L-Glutamate + ATP <=> L-Glutamyl-tRNA(Glu) + Diphosphate + AMP (R05578, EC 6.1.1.17). Catalysed by glutamyl-tRNA synthetase: CBE74_01130, CBE74_05435.
  L-Glutamyl-tRNA(Glu) <=> (S)-4-Amino-5-oxopentanoate. L-Glutamyl-tRNA(Glu) + NADPH + H+ <=> (S)-4-Amino-5-oxopentanoate + tRNA(Glu) + NADP+ (R04109, EC 1.2.1.70). Catalysed by glutamyl-tRNA reductase: CBE74_01815.
  (S)-4-Amino-5-oxopentanoate <=> 5-Aminolevulinate. 5-Aminolevulinate <=> (S)-4-Amino-5-oxopentanoate (R02272, EC 5.4.3.8). Catalysed by glutamate-1-semialdehyde 2,1-aminomutase: CBE74_01860.
  5-Aminolevulinate <=> Porphobilinogen. 2 5-Aminolevulinate <=> Porphobilinogen + 2 H2O (R00036, EC 4.2.1.24). Catalysed by porphobilinogen synthase: CBE74_01830.
  Porphobilinogen <=> Hydroxymethylbilane. 4 Porphobilinogen + H2O <=> Hydroxymethylbilane + 4 Ammonia (R00084, EC 2.5.1.61). Catalysed by hydroxymethylbilane synthase: CBE74_01820.
  Hydroxymethylbilane <=> Uroporphyrinogen III. Hydroxymethylbilane <=> Uroporphyrinogen III + H2O (R03165, EC 4.2.1.75). Catalysed by uroporphyrinogen III methyltransferase / synthase: CBE74_01825.
  Uroporphyrinogen III <=> Precorrin 2. 2 S-Adenosyl-L-methionine + Uroporphyrinogen III <=> 2 S-Adenosyl-L-homocysteine + Precorrin 2 (R03194, EC 2.1.1.107). Catalysed by uroporphyrin-III C-methyltransferase: CBE74_07485; uroporphyrinogen III methyltransferase / synthase: CBE74_01825.
  3-Phospho-D-glycerate <=> 3-Phosphonooxypyruvate. 3-Phospho-D-glycerate + NAD+ <=> 3-Phosphonooxypyruvate + NADH + H+ (R01513, EC 1.1.1.95). Catalysed by D-3-phosphoglycerate dehydrogenase / 2-oxoglutarate reductase: CBE74_05395.
  D-Fructose 6-phosphate <=> D-Fructose 1,6-bisphosphate. Diphosphate + D-Fructose 6-phosphate <=> Orthophosphate + D-Fructose 1,6-bisphosphate (R00764, EC 2.7.1.90). Catalysed by ATP-dependent phosphofructokinase / diphosphate-dependent phosphofructokinase: CBE74_05305.
  D-Ribose 5-phosphate <=> 5-Phospho-alpha-D-ribose 1-diphosphate. ATP + D-Ribose 5-phosphate <=> AMP + 5-Phospho-alpha-D-ribose 1-diphosphate (R01049, EC 2.7.6.1). Catalysed by ribose-phosphate pyrophosphokinase: CBE74_04325.
  L-Serine <=> O-Acetyl-L-serine. L-Serine + Acetyl-CoA <=> O-Acetyl-L-serine + CoA (R00586, EC 2.3.1.30). Catalysed by serine O-acetyltransferase: CBE74_09640.
  Hydrogen sulfide + O-Acetyl-L-serine <=> Acetate + L-Cysteine. O-Acetyl-L-serine + Hydrogen sulfide <=> L-Cysteine + Acetate (R00897, EC 2.5.1.47). Catalysed by cysteine synthase: CBE74_09635.
  L-Serine <=> 5,10-Methylenetetrahydromethanopterin. L-Serine + 5,6,7,8-Tetrahydromethanopterin <=> 5,10-Methylenetetrahydromethanopterin + Glycine + H2O (R09099, EC 2.1.2.1). Catalysed by glycine hydroxymethyltransferase: CBE74_04455.
  2-Phospho-D-glycerate <=> 3-Phospho-D-glycerate (R01518, EC 5.4.2.11). Catalysed by 2,3-bisphosphoglycerate-dependent phosphoglycerate mutase: CBE74_01745.
  alpha-D-Glucose 6-phosphate <=> beta-D-Fructose 6-phosphate (R02740, EC 5.3.1.9). Catalysed by glucose-6-phosphate isomerase: CBE74_03990.
  3-Fumarylpyruvate <=> Fumarate + Pyruvate. 3-Fumarylpyruvate + H2O <=> Fumarate + Pyruvate (R01085, EC 3.7.1.5). Catalysed by acylpyruvate hydrolase: CBE74_01210.
  D-Gluconic acid <=> 6-Phospho-D-gluconate. ATP + D-Gluconic acid <=> ADP + 6-Phospho-D-gluconate (R01737, EC 2.7.1.12). Catalysed by gluconokinase: CBE74_01140.
  L-Aspartate 4-semialdehyde <=> (2S,4S)-4-Hydroxy-2,3,4,5-tetrahydrodipicolinate. L-Aspartate 4-semialdehyde + Pyruvate <=> (2S,4S)-4-Hydroxy-2,3,4,5-tetrahydrodipicolinate + H2O (R10147, EC 4.3.3.7). Catalysed by 4-hydroxy-tetrahydrodipicolinate synthase: CBE74_07385, CBE74_09315, CBE74_11725.
  Urea <=> HCO3- + Ammonia. Urea + 2 H2O <=> HCO3- + 2 Ammonia (R13420, EC 3.5.1.5). Catalysed by urease subunit alpha: CBE74_10955; urease subunit beta: CBE74_10960; urease subunit gamma: CBE74_10965.
  Ammonia <=> L-Glutamine. ATP + L-Glutamate + Ammonia <=> ADP + Orthophosphate + L-Glutamine (R00253, EC 6.3.1.2). Catalysed by glutamine synthetase: CBE74_08480, CBE74_08540.
  3'-Phosphoadenylyl sulfate <=> Adenylyl sulfate. 3'-Phosphoadenylyl sulfate + H2O <=> Adenylyl sulfate + Orthophosphate (R00508, EC 3.1.3.7). Catalysed by 3'(2'), 5'-bisphosphate nucleotidase: CBE74_03965; bifunctional oligoribonuclease and PAP phosphatase NrnA: CBE74_07440.
  Thiosulfate <=> Sulfite. Thiosulfate + Cyanide ion <=> Sulfite + Thiocyanate (R01931, EC 2.8.1.1). Catalysed by thiosulfate/3-mercaptopyruvate sulfurtransferase: CBE74_00290, CBE74_02885, CBE74_10645.
  D-Glucose 1-phosphate <=> UDP-glucose. UTP + D-Glucose 1-phosphate <=> Diphosphate + UDP-glucose (R00289, EC 2.7.7.9). Catalysed by UTP--glucose-1-phosphate uridylyltransferase: CBE74_04135.
  O-Phospho-L-serine <=> L-Serine. O-Phospho-L-serine + H2O <=> L-Serine + Orthophosphate (R00582, EC 3.1.3.3). Catalysed by phosphoserine phosphatase: CBE74_09455.
  Ethanol <=> Acetaldehyde. Ethanol + NAD+ <=> Acetaldehyde + NADH + H+ (R00754, EC 1.1.1.1). Catalysed by alcohol dehydrogenase, propanol-preferring: CBE74_10820.
  D-Fructose 1-phosphate <=> Glycerone phosphate. D-Fructose 1-phosphate <=> Glycerone phosphate + D-Glyceraldehyde (R02568, EC 4.1.2.13). Catalysed by fructose-bisphosphate aldolase, class II: CBE74_10620.
  beta-D-Glucose <=> beta-D-Glucose 6-phosphate. ATP + beta-D-Glucose <=> ADP + beta-D-Glucose 6-phosphate (R01600, EC 2.7.1.2). Catalysed by glucokinase: CBE74_08315.
  beta-D-Glucose <=> beta-D-Glucose 6-phosphate. Polyphosphate + beta-D-Glucose <=> Polyphosphate + beta-D-Glucose 6-phosphate (R02187, EC 2.7.1.63). Catalysed by polyphosphate glucokinase: CBE74_07100.
  alpha-D-Glucose <=> alpha-D-Glucose 6-phosphate. ATP + alpha-D-Glucose <=> ADP + alpha-D-Glucose 6-phosphate (R01786, EC 2.7.1.2). Catalysed by glucokinase: CBE74_08315.
  alpha-D-Glucose <=> alpha-D-Glucose 6-phosphate. Polyphosphate + alpha-D-Glucose <=> Polyphosphate + alpha-D-Glucose 6-phosphate (R02189, EC 2.7.1.63). Catalysed by polyphosphate glucokinase: CBE74_07100.
  D-Glucose 1-phosphate <=> alpha-D-Glucose 6-phosphate (R00959, EC 5.4.2.2). Catalysed by phosphoglucomutase: CBE74_09570.
  Benzoyl phosphate <=> Benzoate. Benzoyl phosphate + H2O <=> Benzoate + Orthophosphate (R01421, EC 3.6.1.7). Catalysed by acylphosphatase: CBE74_07900.
  L-Homoserine <=> O-Phospho-L-homoserine. ATP + L-Homoserine <=> ADP + O-Phospho-L-homoserine (R01771, EC 2.7.1.39). Catalysed by homoserine kinase: CBE74_05070.
  O-Phospho-L-homoserine <=> L-Threonine. O-Phospho-L-homoserine + H2O <=> L-Threonine + Orthophosphate (R01466, EC 4.2.3.1). Catalysed by threonine synthase: CBE74_08510.
  L-Homoserine <=> L-Aspartate 4-semialdehyde. L-Homoserine + NAD+ <=> L-Aspartate 4-semialdehyde + NADH + H+ (R01773, EC 1.1.1.3). Catalysed by homoserine dehydrogenase: CBE74_05065.
  L-Homoserine <=> L-Aspartate 4-semialdehyde. L-Homoserine + NADP+ <=> L-Aspartate 4-semialdehyde + NADPH + H+ (R01775, EC 1.1.1.3). Catalysed by homoserine dehydrogenase: CBE74_05065.
  L-Homoserine <=> O-Succinyl-L-homoserine. Succinyl-CoA + L-Homoserine <=> CoA + O-Succinyl-L-homoserine (R01777, EC 2.3.1.46). Catalysed by homoserine O-acetyltransferase/O-succinyltransferase: CBE74_02735.
  (S)-Lactate <=> Pyruvate. (S)-Lactate + NAD+ <=> Pyruvate + NADH + H+ (R00703, EC 1.1.1.27). Catalysed by L-lactate dehydrogenase: CBE74_01960, CBE74_11325.
  N-Succinyl-LL-2,6-diaminoheptanedioate <=> LL-2,6-Diaminoheptanedioate. N-Succinyl-LL-2,6-diaminoheptanedioate + H2O <=> Succinate + LL-2,6-Diaminoheptanedioate (R02734, EC 3.5.1.18). Catalysed by succinyl-diaminopimelate desuccinylase: CBE74_04790.
  LL-2,6-Diaminoheptanedioate <=> meso-2,6-Diaminoheptanedioate (R02735, EC 5.1.1.7). Catalysed by diaminopimelate epimerase: CBE74_07275.
  meso-2,6-Diaminoheptanedioate <=> L-Lysine. meso-2,6-Diaminoheptanedioate <=> L-Lysine + CO2 (R00451, EC 4.1.1.20). Catalysed by diaminopimelate decarboxylase: CBE74_05060.
  D-Fructose <=> D-Fructose 1-phosphate. Protein N(pi)-phospho-L-histidine + D-Fructose <=> Protein histidine + D-Fructose 1-phosphate (R03232, EC 2.7.1.202). Catalysed by fructose PTS system EIIBC or EIIC component: CBE74_07230.
  D-Allose 6-phosphate <=> D-Allulose 6-phosphate (R09030, EC 5.3.1.6). Catalysed by ribose 5-phosphate isomerase B: CBE74_09165.
  O-Phospho-L-serine <=> 3-Phosphonooxypyruvate. O-Phospho-L-serine + 2-Oxoglutarate <=> 3-Phosphonooxypyruvate + L-Glutamate (R04173, EC 2.6.1.52). Catalysed by phosphoserine aminotransferase: CBE74_03820.
  2,3,4,5-Tetrahydrodipicolinate <=> (2S,4S)-4-Hydroxy-2,3,4,5-tetrahydrodipicolinate. 2,3,4,5-Tetrahydrodipicolinate + NAD+ + H2O <=> (2S,4S)-4-Hydroxy-2,3,4,5-tetrahydrodipicolinate + NADH + H+ (R04198, EC 1.17.1.8). Catalysed by 4-hydroxy-tetrahydrodipicolinate reductase: CBE74_07395.
  2,3,4,5-Tetrahydrodipicolinate <=> (2S,4S)-4-Hydroxy-2,3,4,5-tetrahydrodipicolinate. 2,3,4,5-Tetrahydrodipicolinate + NADP+ + H2O <=> (2S,4S)-4-Hydroxy-2,3,4,5-tetrahydrodipicolinate + NADPH + H+ (R04199, EC 1.17.1.8). Catalysed by 4-hydroxy-tetrahydrodipicolinate reductase: CBE74_07395.
  2,3,4,5-Tetrahydrodipicolinate <=> N-Succinyl-2-L-amino-6-oxoheptanedioate. Succinyl-CoA + 2,3,4,5-Tetrahydrodipicolinate + H2O <=> CoA + N-Succinyl-2-L-amino-6-oxoheptanedioate (R04365, EC 2.3.1.117). Catalysed by 2,3,4,5-tetrahydropyridine-2,6-dicarboxylate N-succinyltransferase: CBE74_04775, CBE74_04785.
  N-Succinyl-LL-2,6-diaminoheptanedioate <=> N-Succinyl-2-L-amino-6-oxoheptanedioate. N-Succinyl-LL-2,6-diaminoheptanedioate + 2-Oxoglutarate <=> N-Succinyl-2-L-amino-6-oxoheptanedioate + L-Glutamate (R04475, EC 2.6.1.17). Catalysed by acetylornithine/N-succinyldiaminopimelate aminotransferase: argD (CBE74_05730); N-succinyldiaminopimelate aminotransferase: CBE74_03750.
  trans-3-Chloro-2-propene-1-ol <=> trans-3-Chloroallyl aldehyde. trans-3-Chloro-2-propene-1-ol + NAD+ <=> trans-3-Chloroallyl aldehyde + NADH + H+ (R05233, EC 1.1.1.1). Catalysed by alcohol dehydrogenase, propanol-preferring: CBE74_10820.
  cis-3-Chloro-2-propene-1-ol <=> cis-3-Chloroallyl aldehyde. cis-3-Chloro-2-propene-1-ol + NAD+ <=> cis-3-Chloroallyl aldehyde + NADH + H+ (R05234, EC 1.1.1.1). Catalysed by alcohol dehydrogenase, propanol-preferring: CBE74_10820.
  1-Hydroxymethylnaphthalene <=> 1-Naphthaldehyde. 1-Hydroxymethylnaphthalene + NAD+ <=> 1-Naphthaldehyde + NADH + H+ (R06917, EC 1.1.1.1). Catalysed by alcohol dehydrogenase, propanol-preferring: CBE74_10820.
  (2-Naphthyl)methanol <=> 2-Naphthaldehyde. (2-Naphthyl)methanol + NAD+ <=> 2-Naphthaldehyde + NADH + H+ (R06927, EC 1.1.1.1). Catalysed by alcohol dehydrogenase, propanol-preferring: CBE74_10820.
  Trinitrotoluene <=> 4-Hydroxylamino-2,6-dinitrotoluene. Trinitrotoluene + 2 NADPH + 2 H+ <=> 4-Hydroxylamino-2,6-dinitrotoluene + 2 NADP+ + H2O (R08014, EC 1.-.-.-). Catalysed by N-ethylmaleimide reductase: CBE74_02025.
  Trinitrotoluene <=> 4-Hydroxylamino-2,6-dinitrotoluene. Trinitrotoluene + 2 NADH + 2 H+ <=> 4-Hydroxylamino-2,6-dinitrotoluene + 2 NAD+ + H2O (R08017, EC 1.-.-.-). Catalysed by N-ethylmaleimide reductase: CBE74_02025.
  Trinitrotoluene <=> 2-Hydroxylamino-4,6-dinitrotoluene. Trinitrotoluene + 2 NADH + 2 H+ <=> 2-Hydroxylamino-4,6-dinitrotoluene + 2 NAD+ + H2O (R08042, EC 1.-.-.-). Catalysed by N-ethylmaleimide reductase: CBE74_02025.
  Methanesulfonic acid <=> Sulfite. Methanesulfonic acid + Reduced FMN + Oxygen <=> FMN + Sulfite + H2O + Formaldehyde (R10206, EC 1.14.14.34, 1.14.14.5). Catalysed by FMN reductase: CBE74_06850.

The pathway described above: Microbial metabolism in diverse environments - Corynebacterium silvaticum
KEGG pathway csil01120
Class: Pathway map

Modules complete in this genome:
  Pentose phosphate pathway (Pentose phosphate cycle) (M00004)
  Pentose phosphate pathway, oxidative phase, glucose-6P => ribulose-5P (M00006)
  Pentose phosphate pathway, non-oxidative phase, fructose-6P => ribose-5P (M00007)
  Phosphate acetyltransferase-acetate kinase pathway, acetyl-CoA => acetate (M00579)
  CAM (Crassulacean acid metabolism), dark (M00168)
